One subsystem of 1749074.0 (lanl/friendlyNets), a genome-scale metabolic model of Mycoplasma sp. (ex Biomphalaria glabrata): 4 reactions.
The model file names no subsystems; reactions are grouped by the subsystem or pathway that their identifiers have in BiGG, VMH, KEGG or MetaCyc, so a group may be only a fragment of its pathway.

- Glucose-1-phosphate + TTP → PPi + dTDPglucose in the cytosol. dTTP:alpha-D-glucose-1-phosphate thymidylyltransferase (EC 2.7.7.24), no gene assigned.
- dTDPglucose → H2O + dTDP-4-oxo-6-deoxy-D-glucose in the cytosol. dTDPglucose 4,6-hydro-lyase (EC 4.2.1.46), no gene assigned.
- dTDP-4-oxo-6-deoxy-D-glucose → dTDP-4-oxo-L-rhamnose in the cytosol. dTDP-4-dehydro-6-deoxy-D-glucose 3,5-epimerase (EC 5.1.3.13), no gene assigned.
- NADPH + H+ + dTDP-4-oxo-L-rhamnose → NADP + dTDP-rhamnose in the cytosol. dTDP-6-deoxy-L-mannose:NADP+ 4-oxidoreductase (EC 1.1.1.133), no gene assigned.

Subsystem: Streptomycin biosynthesis